AGORA2 Campylobacter jejuni subsp jejuni 1997 7: Fatty acid synthesis
Organism: Campylobacter jejuni subsp jejuni 1997 7
99 reactions and 6 genes.

reaction | equation | compartment | EC | gene rule | PMID
3OAS2M3: 2-methylpropionyl-ACPmalonyl-[acyl-carrier-protein] C-acyltransferase (decarboxylating) | 2-methylpropionyl-ACP,isobutyryl-ACP + H+ + Malonyl-[acyl-carrier protein] -> 4-methyl-3-oxo-pentanoyl-ACP + acyl carrier protein + CO2 | cytosol | 2.3.1.41 | (CJE21_RS00710 or CJE21_RS05170) and CJE21_RS04600 | -
3OAR4M5: 4-methyl-3-oxo-pentanoyl-ACPNADP+ oxidoreductase | 4-methyl-3-oxo-pentanoyl-ACP + H+ + NADPH <-> 4-methyl-3-hydroxy-pentanoyl-ACP + NADP+ | cytosol | 1.1.1.100 | CJE21_RS04570 | -
3OAS3M4: 3-methylbutanoyl-ACPmalonyl-[acyl-carrier-protein] C-acyltransferase (decarboxylating) | 3-methylbutanoyl-ACP,isovaleryl-ACP + H+ + Malonyl-[acyl-carrier protein] -> 5-methyl-3-oxo-hexanoyl-ACP + acyl carrier protein + CO2 | cytosol | 2.3.1.41 | (CJE21_RS00710 or CJE21_RS05170) and CJE21_RS04600 | -
3OAR5M6: 5-methyl-3-oxo-hexanoyl-ACPNADP+ oxidoreductase | 5-methyl-3-oxo-hexanoyl-ACP + H+ + NADPH <-> 5-methyl-3-hydroxy-hexanoyl-ACP + NADP+ | cytosol | 1.1.1.100 | CJE21_RS04570 | -
3HAD5M6: 5-methyl-3-hydroxy-hexanoyl-ACP hydro-lyase | 5-methyl-3-hydroxy-hexanoyl-ACP -> 5-methyl-trans-hex-2-enoyl-ACP + H2O | cytosol | 4.2.1.59 | - | -
EAR5M6x: 5-methyl-trans-hex-2-enoyl-ACPNAD+ oxidoreductase (A-specific) | 5-methyl-trans-hex-2-enoyl-ACP + H+ + NADH -> 5-methyl-hexanoyl-ACP + NAD+ | cytosol | 1.3.1.9 | CJE21_RS06260 | -
3OAS5M6: 5-methyl-hexanoyl-ACPmalonyl-[acyl-carrier-protein] C-acyltransferase (decarboxylating) | 5-methyl-hexanoyl-ACP + H+ + Malonyl-[acyl-carrier protein] -> 7-methyl-3-oxo-octanoyl-ACP + acyl carrier protein + CO2 | cytosol | 2.3.1.41 | CJE21_RS04600 and (CJE21_RS00710 or CJE21_RS05170) | -
3OAR7M8: 7-methyl-3-oxo-octanoyl-ACPNADP+ oxidoreductase | 7-methyl-3-oxo-octanoyl-ACP + H+ + NADPH <-> 7-methyl-3-hydroxy-octanoyl-ACP + NADP+ | cytosol | 1.1.1.100 | CJE21_RS04570 | -
3HAD7M8: 7-methyl-3-hydroxy-octanoyl-ACP hydro-lyase | 7-methyl-3-hydroxy-octanoyl-ACP -> 7-methyl-trans-oct-2-enoyl-ACP + H2O | cytosol | 4.2.1.59 | - | -
EAR7M8x: 7-methyl-trans-oct-2-enoyl-ACPNAD+ oxidoreductase (A-specific) | 7-methyl-trans-oct-2-enoyl-ACP + H+ + NADH -> 7-methyl-octanoyl-ACP + NAD+ | cytosol | 1.3.1.9 | CJE21_RS06260 | -
3OAS7M8: 7-methyl-octanoyl-ACPmalonyl-[acyl-carrier-protein] C-acyltransferase (decarboxylating) | 7-methyl-octanoyl-ACP + H+ + Malonyl-[acyl-carrier protein] -> 9-methyl-3-oxo-decanoyl-ACP + acyl carrier protein + CO2 | cytosol | 2.3.1.41 | (CJE21_RS05170 or CJE21_RS00710) and CJE21_RS04600 | -
3OAR9M10: 9-methyl-3-oxo-decanoyl-ACPNADP+ oxidoreductase | 9-methyl-3-oxo-decanoyl-ACP + H+ + NADPH <-> 9-methyl-3-hydroxy-decanoyl-ACP + NADP+ | cytosol | 1.1.1.100 | CJE21_RS04570 | -
3HAD9M10: 9-methyl-3-hydroxy-decanoyl-ACP hydro-lyase | 9-methyl-3-hydroxy-decanoyl-ACP -> 9-methyl-trans-dec-2-enoyl-ACP + H2O | cytosol | 4.2.1.59 | - | -
EAR9M10x: 9-methyl-trans-dec-2-enoyl-ACPNAD+ oxidoreductase (A-specific) | 9-methyl-trans-dec-2-enoyl-ACP + H+ + NADH -> 9-methyl-decanoyl-ACP + NAD+ | cytosol | 1.3.1.9 | CJE21_RS06260 | -
3OAS9M10: 9-methyl-decanoyl-ACPmalonyl-[acyl-carrier-protein] C-acyltransferase (decarboxylating) | 9-methyl-decanoyl-ACP + H+ + Malonyl-[acyl-carrier protein] -> 11-methyl-3-oxo-dodecanoyl-ACP + acyl carrier protein + CO2 | cytosol | 2.3.1.41 | (CJE21_RS00710 or CJE21_RS05170) and CJE21_RS04600 | -
3OAR11M12: 11-methyl-3-oxo-dodecanoyl-ACPNADP+ oxidoreductase | 11-methyl-3-oxo-dodecanoyl-ACP + H+ + NADPH <-> 11-methyl-3-hydroxy-dodecanoyl-ACP + NADP+ | cytosol | 1.1.1.100 | CJE21_RS04570 | -
3HAD11M12: 11-methyl-3-hydroxy-dodecanoyl-ACP hydro-lyase | 11-methyl-3-hydroxy-dodecanoyl-ACP -> 11-methyl-trans-dodec-2-enoyl-ACP + H2O | cytosol | 4.2.1.59 | - | -
EAR11M12x: 11-methyl-trans-dodec-2-enoyl-ACPNAD+ oxidoreductase (A-specific) | 11-methyl-trans-dodec-2-enoyl-ACP + H+ + NADH -> 11-methyl-dodecanoyl-ACP + NAD+ | cytosol | 1.3.1.9 | CJE21_RS06260 | -
3OAS11M12: 11-methyl-dodecanoyl-ACPmalonyl-[acyl-carrier-protein] C-acyltransferase (decarboxylating) | 11-methyl-dodecanoyl-ACP + H+ + Malonyl-[acyl-carrier protein] -> 13-methyl-3-oxo-tetra-decanoyl-ACP + acyl carrier protein + CO2 | cytosol | 2.3.1.41 | CJE21_RS04600 and (CJE21_RS00710 or CJE21_RS05170) | -
3OAR13M14: 13-methyl-3-oxo-tetra-decanoyl-ACPNADP+ oxidoreductase | 13-methyl-3-oxo-tetra-decanoyl-ACP + H+ + NADPH <-> 13-methyl-3-hydroxy-tetra-decanoyl-ACP + NADP+ | cytosol | 1.1.1.100 | CJE21_RS04570 | -
3HAD13M14: 13-methyl-3-hydroxy-tetra-decanoyl-ACP hydro-lyase | 13-methyl-3-hydroxy-tetra-decanoyl-ACP -> 13-methyl-trans-tetra-dec-2-enoyl-ACP + H2O | cytosol | 4.2.1.59 | - | -
EAR13M14x: 13-methyl-trans-tetra-dec-2-enoyl-ACPNAD+ oxidoreductase (A-specific) | 13-methyl-trans-tetra-dec-2-enoyl-ACP + H+ + NADH -> 13-methyl-tetra-decanoyl-ACP + NAD+ | cytosol | 1.3.1.9 | CJE21_RS06260 | -
3OAS13M14: 13-methyl-tetra-decanoyl-ACPmalonyl-[acyl-carrier-protein] C-acyltransferase (decarboxylating) | 13-methyl-tetra-decanoyl-ACP + H+ + Malonyl-[acyl-carrier protein] -> 15-methyl-3-oxo-hexa-decanoyl-ACP + acyl carrier protein + CO2 | cytosol | 2.3.1.41 | (CJE21_RS05170 or CJE21_RS00710) and CJE21_RS04600 | -
3OAR15M16: 15-methyl-3-oxo-hexa-decanoyl-ACPNADP+ oxidoreductase | 15-methyl-3-oxo-hexa-decanoyl-ACP + H+ + NADPH <-> 15-methyl-3-hydroxy-hexa-decanoyl-ACP + NADP+ | cytosol | 1.1.1.100 | CJE21_RS04570 | -
3HAD15M16: 15-methyl-3-hydroxy-hexa-decanoyl-ACP hydro-lyase | 15-methyl-3-hydroxy-hexa-decanoyl-ACP -> 15-methyl-trans-hexa-dec-2-enoyl-ACP + H2O | cytosol | 4.2.1.59 | - | -
EAR15M16x: 15-methyl-trans-hexa-dec-2-enoyl-ACPNAD+ oxidoreductase (A-specific) | 15-methyl-trans-hexa-dec-2-enoyl-ACP + H+ + NADH -> 15-methyl-hexa-decanoyl-ACP + NAD+ | cytosol | 1.3.1.9 | CJE21_RS06260 | -
3OAS4M3O6: 4-methyl-3-oxo-hexanoyl-ACPmalonyl-[acyl-carrier-protein] C-acyltransferase (decarboxylating) | 2-methylbutanoyl-ACP,2-methylbutyryl-ACP + H+ + Malonyl-[acyl-carrier protein] -> 4-methyl-3-oxo-hexanoyl-ACP + acyl carrier protein + CO2 | cytosol | 2.3.1.41 | CJE21_RS04600 and (CJE21_RS05170 or CJE21_RS00710) | -
3OAR4M6: 4-methyl-3-oxo-hexanoyl-ACPNADP+ oxidoreductase | 4-methyl-3-oxo-hexanoyl-ACP + H+ + NADPH <-> 4-methyl-3-hydroxy-hexanoyl-ACP + NADP+ | cytosol | 1.1.1.100 | CJE21_RS04570 | -
3HAD4M6: 4-methyl-3-hydroxy-hexanoyl-ACP hydro-lyase | 4-methyl-3-hydroxy-hexanoyl-ACP -> 4-methyl-trans-hex-2-enoyl-ACP + H2O | cytosol | 4.2.1.59 | - | -
EAR4M6x: 4-methyl-trans-hex-2-enoyl-ACPNAD+ oxidoreductase (A-specific) | 4-methyl-trans-hex-2-enoyl-ACP + H+ + NADH -> 4-methyl-hexanoyl-ACP + NAD+ | cytosol | 1.3.1.9 | CJE21_RS06260 | -
3OAS4M6: 4-methyl-hexanoyl-ACPmalonyl-[acyl-carrier-protein] C-acyltransferase (decarboxylating) | 4-methyl-hexanoyl-ACP + H+ + Malonyl-[acyl-carrier protein] -> 6-methyl-3-oxo-octanoyl-ACP + acyl carrier protein + CO2 | cytosol | 2.3.1.41 | CJE21_RS04600 and (CJE21_RS00710 or CJE21_RS05170) | -
3OAR6M8: 6-methyl-3-oxo-octanoyl-ACPNADP+ oxidoreductase | 6-methyl-3-oxo-octanoyl-ACP + H+ + NADPH <-> 6-methyl-3-hydroxy-octanoyl-ACP + NADP+ | cytosol | 1.1.1.100 | CJE21_RS04570 | -
3HAD6M8: 6-methyl-3-hydroxy-octanoyl-ACP hydro-lyase | 6-methyl-3-hydroxy-octanoyl-ACP -> 6-methyl-trans-oct-2-enoyl-ACP + H2O | cytosol | 4.2.1.59 | - | -
EAR6M8x: 6-methyl-trans-oct-2-enoyl-ACPNAD+ oxidoreductase (A-specific) | 6-methyl-trans-oct-2-enoyl-ACP + H+ + NADH -> 6-methyl-octanoyl-ACP + NAD+ | cytosol | 1.3.1.9 | CJE21_RS06260 | -
3OAS6M8: 6-methyl-octanoyl-ACPmalonyl-[acyl-carrier-protein] C-acyltransferase (decarboxylating) | 6-methyl-octanoyl-ACP + H+ + Malonyl-[acyl-carrier protein] -> 8-methyl-3-oxo-decanoyl-ACP + acyl carrier protein + CO2 | cytosol | 2.3.1.41 | (CJE21_RS05170 or CJE21_RS00710) and CJE21_RS04600 | -
3OAR8M10: 8-methyl-3-oxo-decanoyl-ACPNADP+ oxidoreductase | 8-methyl-3-oxo-decanoyl-ACP + H+ + NADPH <-> 8-methyl-3-hydroxy-decanoyl-ACP + NADP+ | cytosol | 1.1.1.100 | CJE21_RS04570 | -
3HAD8M10: 8-methyl-3-hydroxy-decanoyl-ACP hydro-lyase | 8-methyl-3-hydroxy-decanoyl-ACP -> 8-methyl-trans-dec-2-enoyl-ACP + H2O | cytosol | 4.2.1.59 | - | -
EAR8M10x: 8-methyl-trans-dec-2-enoyl-ACPNAD+ oxidoreductase (A-specific) | 8-methyl-trans-dec-2-enoyl-ACP + H+ + NADH -> 8-methyl-decanoyl-ACP + NAD+ | cytosol | 1.3.1.9 | CJE21_RS06260 | -
3OAS8M10: 8-methyl-decanoyl-ACPmalonyl-[acyl-carrier-protein] C-acyltransferase (decarboxylating) | 8-methyl-decanoyl-ACP + H+ + Malonyl-[acyl-carrier protein] -> 10-methyl-3-oxo-dodecanoyl-ACP + acyl carrier protein + CO2 | cytosol | 2.3.1.41 | CJE21_RS04600 and (CJE21_RS05170 or CJE21_RS00710) | -
3OAR10M12: 10-methyl-3-oxo-dodecanoyl-ACPNADP+ oxidoreductase | 10-methyl-3-oxo-dodecanoyl-ACP + H+ + NADPH <-> 10-methyl-3-hydroxy-dodecanoyl-ACP + NADP+ | cytosol | 1.1.1.100 | CJE21_RS04570 | -
3HAD10M12: 10-methyl-3-hydroxy-dodecanoyl-ACP hydro-lyase | 10-methyl-3-hydroxy-dodecanoyl-ACP -> 10-methyl-trans-dodec-2-enoyl-ACP + H2O | cytosol | 4.2.1.59 | - | -
EAR10M12x: 10-methyl-trans-dodec-2-enoyl-ACPNAD+ oxidoreductase (A-specific) | 10-methyl-trans-dodec-2-enoyl-ACP + H+ + NADH -> 10-methyl-dodecanoyl-ACP + NAD+ | cytosol | 1.3.1.9 | CJE21_RS06260 | -
3OAS10M12: 10-methyl-dodecanoyl-ACPmalonyl-[acyl-carrier-protein] C-acyltransferase (decarboxylating) | 10-methyl-dodecanoyl-ACP + H+ + Malonyl-[acyl-carrier protein] -> 12-methyl-3-oxo-tetra-decanoyl-ACP + acyl carrier protein + CO2 | cytosol | 2.3.1.41 | CJE21_RS04600 and (CJE21_RS05170 or CJE21_RS00710) | -
3OAR12M14: 12-methyl-3-oxo-tetra-decanoyl-ACPNADP+ oxidoreductase | 12-methyl-3-oxo-tetra-decanoyl-ACP + H+ + NADPH <-> 12-methyl-3-hydroxy-tetra-decanoyl-ACP + NADP+ | cytosol | 1.1.1.100 | CJE21_RS04570 | -
3HAD12M14: 12-methyl-3-hydroxy-tetra-decanoyl-ACP hydro-lyase | 12-methyl-3-hydroxy-tetra-decanoyl-ACP -> 12-methyl-trans-tetra-dec-2-enoyl-ACP + H2O | cytosol | 4.2.1.59 | - | -
EAR12M14x: 12-methyl-trans-tetra-dec-2-enoyl-ACPNAD+ oxidoreductase (A-specific) | 12-methyl-trans-tetra-dec-2-enoyl-ACP + H+ + NADH -> 12-methyl-tetra-decanoyl-ACP + NAD+ | cytosol | 1.3.1.9 | CJE21_RS06260 | -
3OAS12M14: 12-methyl-tetra-decanoyl-ACPmalonyl-[acyl-carrier-protein] C-acyltransferase (decarboxylating) | 12-methyl-tetra-decanoyl-ACP + H+ + Malonyl-[acyl-carrier protein] -> 14-methyl-3-oxo-hexa-decanoyl-ACP + acyl carrier protein + CO2 | cytosol | 2.3.1.41 | CJE21_RS04600 and (CJE21_RS00710 or CJE21_RS05170) | -
3OAR14M16: 14-methyl-3-oxo-hexa-decanoyl-ACPNADP+ oxidoreductase | 14-methyl-3-oxo-hexa-decanoyl-ACP + H+ + NADPH <-> 14-methyl-3-hydroxy-hexa-decanoyl-ACP + NADP+ | cytosol | 1.1.1.100 | CJE21_RS04570 | -
3HAD14M16: 14-methyl-3-hydroxy-hexa-decanoyl-ACP hydro-lyase | 14-methyl-3-hydroxy-hexa-decanoyl-ACP -> 14-methyl-trans-hexa-dec-2-enoyl-ACP + H2O | cytosol | 4.2.1.59 | - | -
EAR14M16x: 14-methyl-trans-hexa-dec-2-enoyl-ACPNAD+ oxidoreductase (A-specific) | 14-methyl-trans-hexa-dec-2-enoyl-ACP + H+ + NADH -> 14-methyl-hexa-decanoyl-ACP + NAD+ | cytosol | 1.3.1.9 | CJE21_RS06260 | -
EAR10M11x: 10-methyl-trans-undec-2-enoyl-ACPNAD+ oxidoreductase (A-specific) | 10-methyl-trans-undec-2-enoyl-ACP + H+ + NADH -> 10-methyl-undecanoyl-ACP + NAD+ | cytosol | 1.3.1.9 | CJE21_RS06260 | -
3OAS10M11: 10-methyl-undecanoyl-ACPmalonyl-[acyl-carrier-protein] C-acyltransferase (decarboxylating) | 10-methyl-undecanoyl-ACP + H+ + Malonyl-[acyl-carrier protein] -> 12-methyl-3-oxo-tridecanoyl-ACP + acyl carrier protein + CO2 | cytosol | 2.3.1.41 | (CJE21_RS00710 or CJE21_RS05170) and CJE21_RS04600 | -
3OAR12M13: 12-methyl-3-oxo-tridecanoyl-ACPNADP+ oxidoreductase | 12-methyl-3-oxo-tridecanoyl-ACP + H+ + NADPH <-> 12-methyl-3-hydroxy-tridecanoyl-ACP + NADP+ | cytosol | 1.1.1.100 | CJE21_RS04570 | -
EAR12M13x: 12-methyl-trans-tridec-2-enoyl-ACPNAD+ oxidoreductase (A-specific) | 12-methyl-trans-tridec-2-enoyl-ACP + H+ + NADH -> 12-methyl-tridecanoyl-ACP + NAD+ | cytosol | 1.3.1.9 | CJE21_RS06260 | -
3OAS12M13: 12-methyl-tridecanoyl-ACPmalonyl-[acyl-carrier-protein] C-acyltransferase (decarboxylating) | 12-methyl-tridecanoyl-ACP + H+ + Malonyl-[acyl-carrier protein] -> 14-methyl-3-oxo-pentadecanoyl-ACP + acyl carrier protein + CO2 | cytosol | 2.3.1.41 | CJE21_RS04600 and (CJE21_RS00710 or CJE21_RS05170) | -
3OAR14M15: 14-methyl-3-oxo-pentadecanoyl-ACPNADP+ oxidoreductase | 14-methyl-3-oxo-pentadecanoyl-ACP + H+ + NADPH <-> 14-methyl-3-hydroxy-pentadecanoyl-ACP + NADP+ | cytosol | 1.1.1.100 | CJE21_RS04570 | -
EAR14M15x: 14-methyl-trans-pentadec-2-enoyl-ACPNAD+ oxidoreductase (A-specific) | 14-methyl-trans-pentadec-2-enoyl-ACP + H+ + NADH -> 14-methyl-pentadecanoyl-ACP + NAD+ | cytosol | 1.3.1.9 | CJE21_RS06260 | -
EAR4M5x: 4-methyl-trans-pent-2-enoyl-ACPNAD+ oxidoreductase (A-specific) | 4-methyl-trans-pent-2-enoyl-ACP + H+ + NADH -> 4-methyl-pentanoyl-ACP + NAD+ | cytosol | 1.3.1.9 | CJE21_RS06260 | -
3OAS4M5: 4-methyl-pentanoyl-ACPmalonyl-[acyl-carrier-protein] C-acyltransferase (decarboxylating) | 4-methyl-pentanoyl-ACP + H+ + Malonyl-[acyl-carrier protein] -> 6-methyl-3-oxo-heptanoyl-ACP + acyl carrier protein + CO2 | cytosol | 2.3.1.41 | (CJE21_RS00710 or CJE21_RS05170) and CJE21_RS04600 | -
3OAR6M7: 6-methyl-3-oxo-heptanoyl-ACPNADP+ oxidoreductase | 6-methyl-3-oxo-heptanoyl-ACP + H+ + NADPH <-> 6-methyl-3-hydroxy-heptanoyl-ACP + NADP+ | cytosol | 1.1.1.100 | CJE21_RS04570 | -
EAR6M7x: 6-methyl-trans-hept-2-enoyl-ACPNAD+ oxidoreductase (A-specific) | 6-methyl-trans-hept-2-enoyl-ACP + H+ + NADH -> 6-methyl-heptanoyl-ACP + NAD+ | cytosol | 1.3.1.9 | CJE21_RS06260 | -
3OAS6M7: 6-methyl-heptanoyl-ACPmalonyl-[acyl-carrier-protein] C-acyltransferase (decarboxylating) | 6-methyl-heptanoyl-ACP + H+ + Malonyl-[acyl-carrier protein] -> 8-methyl-3-oxo-nonanoyl-ACP + acyl carrier protein + CO2 | cytosol | 2.3.1.41 | (CJE21_RS00710 or CJE21_RS05170) and CJE21_RS04600 | -
3OAR8M9: 8-methyl-3-oxo-nonanoyl-ACPNADP+ oxidoreductase | 8-methyl-3-oxo-nonanoyl-ACP + H+ + NADPH <-> 8-methyl-3-hydroxy-nonanoyl-ACP + NADP+ | cytosol | 1.1.1.100 | CJE21_RS04570 | -
EAR8M9x: 8-methyl-trans-non-2-enoyl-ACPNAD+ oxidoreductase (A-specific) | 8-methyl-trans-non-2-enoyl-ACP + H+ + NADH -> 8-methyl-nonanoyl-ACP + NAD+ | cytosol | 1.3.1.9 | CJE21_RS06260 | -
3OAS8M9: 8-methyl-nonanoyl-ACPmalonyl-[acyl-carrier-protein] C-acyltransferase (decarboxylating) | 8-methyl-nonanoyl-ACP + H+ + Malonyl-[acyl-carrier protein] -> 10-methyl-3-oxo-undecanoyl-ACP + acyl carrier protein + CO2 | cytosol | 2.3.1.41 | CJE21_RS04600 and (CJE21_RS05170 or CJE21_RS00710) | -
3OAR10M11: 10-methyl-3-oxo-undecanoyl-ACPNADP+ oxidoreductase | 10-methyl-3-oxo-undecanoyl-ACP + H+ + NADPH <-> 10-methyl-3-hydroxy-undecanoyl-ACP + NADP+ | cytosol | 1.1.1.100 | CJE21_RS04570 | -
KAS14: beta-ketoacyl-ACP synthase | Acetyl-ACP + H+ + Malonyl-[acyl-carrier protein] -> acyl carrier protein + Acetoacetyl-ACP + CO2 | cytosol | 2.3.1.41 | (CJE21_RS05170 or CJE21_RS00710) and CJE21_RS04600 | -
3OAR40: 3-oxoacyl-[acyl-carrier-protein] reductase (n-C4:0) | Acetoacetyl-ACP + H+ + NADPH <-> (3R)-3-Hydroxyacyl-[acyl-carrier protein] + NADP+ | cytosol | 1.1.1.100 | CJE21_RS04570 or WP_002893819.1 | -
3HAD40: 3-hydroxyacyl-[acyl-carrier-protein] dehydratase (n-C4:0) | (3R)-3-Hydroxyacyl-[acyl-carrier protein] -> But-2-enoyl-[acyl-carrier protein] + H2O | cytosol | 4.2.1.59 | - | -
EAR40x: enoyl-[acyl-carrier-protein] reductase (NADH) (n-C4:0) | But-2-enoyl-[acyl-carrier protein] + H+ + NADH -> Butyryl-ACP (n-C4:0ACP) + NAD+ | cytosol | 1.3.1.9 | CJE21_RS06260 | -
3OAS60: 3-oxoacyl-[acyl-carrier-protein] synthase (n-C6:0) | Butyryl-ACP (n-C4:0ACP) + H+ + Malonyl-[acyl-carrier protein] -> 3-Oxohexanoyl-[acyl-carrier protein] + acyl carrier protein + CO2 | cytosol | 2.3.1.41 | (CJE21_RS00710 or CJE21_RS05170) and CJE21_RS04600 | -
3OAR60: 3-oxoacyl-[acyl-carrier-protein] reductase (n-C6:0) | 3-Oxohexanoyl-[acyl-carrier protein] + H+ + NADPH <-> (R)-3-Hydroxyhexanoyl-[acyl-carrier protein] + NADP+ | cytosol | 1.1.1.100 | CJE21_RS04570 or WP_002893819.1 | -
3HAD60: 3-hydroxyacyl-[acyl-carrier-protein] dehydratase (n-C6:0) | (R)-3-Hydroxyhexanoyl-[acyl-carrier protein] -> H2O + trans-Hex-2-enoyl-[acyl-carrier protein] | cytosol | 4.2.1.59 | - | -
EAR60x: enoyl-[acyl-carrier-protein] reductase (NADH) (n-C6:0) | H+ + NADH + trans-Hex-2-enoyl-[acyl-carrier protein] -> Hexanoyl-ACP (n-C6:0ACP) + NAD+ | cytosol | 1.3.1.9 | CJE21_RS06260 | -
3OAS80: 3-oxoacyl-[acyl-carrier-protein] synthase (n-C8:0) | H+ + Hexanoyl-ACP (n-C6:0ACP) + Malonyl-[acyl-carrier protein] -> 3-Oxooctanoyl-[acyl-carrier protein] + acyl carrier protein + CO2 | cytosol | 2.3.1.41 | (CJE21_RS00710 or CJE21_RS05170) and CJE21_RS04600 | -
3OAR80: 3-oxoacyl-[acyl-carrier-protein] reductase (n-C8:0) | 3-Oxooctanoyl-[acyl-carrier protein] + H+ + NADPH <-> (R)-3-Hydroxyoctanoyl-[acyl-carrier protein] + NADP+ | cytosol | 1.1.1.100 | CJE21_RS04570 or WP_002893819.1 | -
3HAD80: 3-hydroxyacyl-[acyl-carrier-protein] dehydratase (n-C8:0) | (R)-3-Hydroxyoctanoyl-[acyl-carrier protein] -> H2O + trans-Oct-2-enoyl-[acyl-carrier protein] | cytosol | 4.2.1.59 | - | -
EAR80x: enoyl-[acyl-carrier-protein] reductase (NADH) (n-C8:0) | H+ + NADH + trans-Oct-2-enoyl-[acyl-carrier protein] -> NAD+ + Octanoyl-ACP (n-C8:0ACP) | cytosol | 1.3.1.9 | CJE21_RS06260 | -
3OAS100: 3-oxoacyl-[acyl-carrier-protein] synthase (n-C10:0) | H+ + Malonyl-[acyl-carrier protein] + Octanoyl-ACP (n-C8:0ACP) -> 3-Oxodecanoyl-[acyl-carrier protein] + acyl carrier protein + CO2 | cytosol | 2.3.1.41 | CJE21_RS04600 and (CJE21_RS05170 or CJE21_RS00710) | -
3OAR100: 3-oxoacyl-[acyl-carrier-protein] reductase (n-C10:0) | 3-Oxodecanoyl-[acyl-carrier protein] + H+ + NADPH <-> (R)-3-Hydroxydecanoyl-[acyl-carrier protein] + NADP+ | cytosol | 1.1.1.100 | CJE21_RS04570 or WP_002893819.1 | -
3HAD100: 3-hydroxyacyl-[acyl-carrier-protein] dehydratase (n-C10:0) | (R)-3-Hydroxydecanoyl-[acyl-carrier protein] -> H2O + trans-Dec-2-enoyl-[acyl-carrier protein] | cytosol | 4.2.1.59 | - | -
EAR100x: enoyl-[acyl-carrier-protein] reductase (NADH) (n-C10:0) | H+ + NADH + trans-Dec-2-enoyl-[acyl-carrier protein] -> Decanoyl-ACP (n-C10:0ACP) + NAD+ | cytosol | 1.3.1.9 | CJE21_RS06260 | -
3OAS120: 3-oxoacyl-[acyl-carrier-protein] synthase (n-C12:0) | Decanoyl-ACP (n-C10:0ACP) + H+ + Malonyl-[acyl-carrier protein] -> 3-Oxododecanoyl-[acyl-carrier protein] + acyl carrier protein + CO2 | cytosol | 2.3.1.41 | CJE21_RS04600 and (CJE21_RS00710 or CJE21_RS05170) | -
3OAR120: 3-oxoacyl-[acyl-carrier-protein] reductase (n-C12:0) | 3-Oxododecanoyl-[acyl-carrier protein] + H+ + NADPH <-> (R)-3-Hydroxydodecanoyl-[acyl-carrier protein] + NADP+ | cytosol | 1.1.1.100 | CJE21_RS04570 or WP_002893819.1 | -
3HAD120: 3-hydroxyacyl-[acyl-carrier-protein] dehydratase (n-C12:0) | (R)-3-Hydroxydodecanoyl-[acyl-carrier protein] -> H2O + trans-Dodec-2-enoyl-[acyl-carrier protein] | cytosol | 4.2.1.59 | - | -
EAR120x: enoyl-[acyl-carrier-protein] reductase (NADH) (n-C12:0) | H+ + NADH + trans-Dodec-2-enoyl-[acyl-carrier protein] -> Dodecanoyl-ACP (n-C12:0ACP) + NAD+ | cytosol | 1.3.1.9 | CJE21_RS06260 | -
3OAS140: 3-oxoacyl-[acyl-carrier-protein] synthase (n-C14:0) | Dodecanoyl-ACP (n-C12:0ACP) + H+ + Malonyl-[acyl-carrier protein] -> 3-Oxotetradecanoyl-[acyl-carrier protein] + acyl carrier protein + CO2 | cytosol | 2.3.1.41 | CJE21_RS04600 and (CJE21_RS00710 or CJE21_RS05170) | -
3OAR140: 3-oxoacyl-[acyl-carrier-protein] reductase (n-C14:0) | 3-Oxotetradecanoyl-[acyl-carrier protein] + H+ + NADPH <-> (R)-3-Hydroxytetradecanoyl-[acyl-carrier protein] + NADP+ | cytosol | 1.1.1.100 | CJE21_RS04570 or WP_002893819.1 | -
3HAD140: 3-hydroxyacyl-[acyl-carrier-protein] dehydratase (n-C14:0) | (R)-3-Hydroxytetradecanoyl-[acyl-carrier protein] -> H2O + trans-Tetradec-2-enoyl-[acyl-carrier protein] | cytosol | 4.2.1.59 | - | -
EAR140x: enoyl-[acyl-carrier-protein] reductase (NADH) (n-C14:0) | H+ + NADH + trans-Tetradec-2-enoyl-[acyl-carrier protein] -> Myristoyl-ACP (n-C14:0ACP) + NAD+ | cytosol | 1.3.1.9 | CJE21_RS06260 | -
3OAS160: 3-oxoacyl-[acyl-carrier-protein] synthase (n-C16:0) | H+ + Malonyl-[acyl-carrier protein] + Myristoyl-ACP (n-C14:0ACP) -> 3-Oxohexadecanoyl-[acyl-carrier protein] + acyl carrier protein + CO2 | cytosol | 2.3.1.41 | CJE21_RS04600 and (CJE21_RS05170 or CJE21_RS00710) | -
3OAR160: 3-oxoacyl-[acyl-carrier-protein] reductase (n-C16:0) | 3-Oxohexadecanoyl-[acyl-carrier protein] + H+ + NADPH <-> R-3-hydroxypalmitoyl-[acyl-carrier protein] + NADP+ | cytosol | 1.1.1.100 | CJE21_RS04570 or WP_002893819.1 | -
3HAD160: 3-hydroxyacyl-[acyl-carrier-protein] dehydratase (n-C16:0) | R-3-hydroxypalmitoyl-[acyl-carrier protein] -> H2O + trans-Hexadec-2-enoyl-[acyl-carrier protein] | cytosol | 4.2.1.59 | - | -
EAR160x: enoyl-[acyl-carrier-protein] reductase (NADH) (n-C16:0) | H+ + NADH + trans-Hexadec-2-enoyl-[acyl-carrier protein] -> NAD+ + Palmitoyl-ACP (n-C16:0ACP) | cytosol | 1.3.1.9 | CJE21_RS06260 | -
3OAS180: 3-oxoacyl-[acyl-carrier-protein] synthase (n-C18:0) | H+ + Malonyl-[acyl-carrier protein] + Palmitoyl-ACP (n-C16:0ACP) -> 3-Oxooctadecanoyl-[acyl-carrier protein] + acyl carrier protein + CO2 | cytosol | 2.3.1.41 | CJE21_RS04600 and (CJE21_RS00710 or CJE21_RS05170) | -
3OAR180: 3-oxoacyl-[acyl-carrier-protein] reductase (n-C18:0) | 3-Oxooctadecanoyl-[acyl-carrier protein] + H+ + NADPH <-> (R)-3-Hydroxyoctadecanoyl-[acyl-carrier protein] + NADP+ | cytosol | 1.1.1.100 | CJE21_RS04570 | -
3HAD180: 3-hydroxyacyl-[acyl-carrier-protein] dehydratase (n-C18:0) | (R)-3-Hydroxyoctadecanoyl-[acyl-carrier protein] -> H2O + trans-octadec-2-enoyl-[acyl-carrier protein] | cytosol | 4.2.1.59 | - | -
EAR180x: enoyl-[acyl-carrier-protein] reductase (NADH) (n-C18:0) | H+ + NADH + trans-octadec-2-enoyl-[acyl-carrier protein] -> NAD+ + Octadecanoyl-ACP (n-C18:0ACP) | cytosol | 1.3.1.9 | CJE21_RS06260 | -
r1314: Fatty Acid Synthase Polyunsaturated Fatty Acid Biosynthesis | 3-Oxostearoyl-ACP + H+ + NADPH -> 3-Hydroxystearoyl-ACP + NADP+ | cytosol | 2.3.1.85 | WP_002893819.1 | -